A KEGG organism pathway
Organism: Rickettsia prowazekii RpGvF24 (Prokaryotes > Bacteria > Alphaproteobacteria > Rickettsia)
Genes are placed on KEGG's reference pathway by orthology. The organism may not use every step.

## Reactions
* N-Acetyl-alpha-D-glucosamine 1-phosphate => UDP-N-acetyl-alpha-D-glucosamine. UTP + N-Acetyl-alpha-D-glucosamine 1-phosphate <=> Diphosphate + UDP-N-acetyl-alpha-D-glucosamine (R00416, EC 2.7.7.23). Catalysed by UDP-N-acetylglucosamine pyrophosphorylase: MA7_02200.
* UDP-N-acetyl-alpha-D-glucosamine => UDP-N-acetyl-3-(1-carboxyvinyl)-D-glucosamine. Phosphoenolpyruvate + UDP-N-acetyl-alpha-D-glucosamine <=> UDP-N-acetyl-3-(1-carboxyvinyl)-D-glucosamine + Orthophosphate (R00660, EC 2.5.1.7). Catalysed by UDP-N-acetylglucosamine 1-carboxyvinyltransferase: MA7_02775.
* UDP-N-acetyl-3-(1-carboxyvinyl)-D-glucosamine => UDP-N-acetylmuramate. UDP-N-acetylmuramate + NAD+ <=> UDP-N-acetyl-3-(1-carboxyvinyl)-D-glucosamine + NADH + H+ (R03191, EC 1.3.1.98). Catalysed by UDP-N-acetylmuramate dehydrogenase: murB (MA7_01205).
* UDP-N-acetyl-3-(1-carboxyvinyl)-D-glucosamine => UDP-N-acetylmuramate. UDP-N-acetylmuramate + NADP+ <=> UDP-N-acetyl-3-(1-carboxyvinyl)-D-glucosamine + NADPH + H+ (R03192, EC 1.3.1.98). Catalysed by UDP-N-acetylmuramate dehydrogenase: murB.
* UDP-glucose => UDP-glucuronate. UDP-glucose + H2O + 2 NAD+ <=> UDP-glucuronate + 2 NADH + 2 H+ (R00286, EC 1.1.1.22). Catalysed by UDPglucose 6-dehydrogenase: MA7_03770.
* D-Mannose 6-phosphate <=> D-Mannose 1-phosphate (R01818, EC 5.4.2.8). Catalysed by phosphomannomutase: MA7_02445.
* UDP-glucose <=> UDP-alpha-D-galactose (R00291, EC 5.1.3.2). Catalysed by UDP-glucose 4-epimerase: MA7_01615.

This pathway is Amino sugar and nucleotide sugar metabolism - Rickettsia prowazekii RpGvF24.
KEGG pathway rpv00520
Class: Metabolism > Glycan biosynthesis and metabolism
